L-tryptophan degradation IV (via indole-3-lactate) in an organism or community that the file does not name
Subsystem of GCA_029023865.1 (dienerlab/2026_strain_course), a genome-scale metabolic model of an organism or community that the file does not name. It holds 9 reactions and 2 genes.

reaction | equation | compartment | EC | gene rule | PMID
L-Aspartate:2-oxoglutarate aminotransferase | 2-Oxoglutarate + L-Aspartate ⇌ L-Glutamate + Oxaloacetate | cytosol | 2.6.1.1, 2.6.1.57, 2.6.1.27 | CP118969_1_550 or CP118969_1_56 | -
L-Tryptophan:2-oxoglutarate aminotransferase | 2-Oxoglutarate + L-Tryptophan ⇌ L-Glutamate + Indolepyruvate | cytosol | 2.6.1.1, 2.6.1.57, 2.6.1.27 | CP118969_1_550 or CP118969_1_56 | -
L-Phenylalanine:2-oxoglutarate aminotransferase | 2-Oxoglutarate + L-Phenylalanine ⇌ L-Glutamate + Phenylpyruvate | cytosol | 2.6.1.1, 2.6.1.57, 2.6.1.27 | CP118969_1_550 or CP118969_1_56 | -
L-Tyrosine:2-oxoglutarate aminotransferase | 2-Oxoglutarate + L-Tyrosine ⇌ L-Glutamate + p-hydroxyphenylpyruvate | cytosol | 2.6.1.1, 2.6.1.57, 2.6.1.27 | CP118969_1_550 or CP118969_1_56 | -
L-Cysteine:2-oxoglutarate aminotransferase | 2-Oxoglutarate + L-Cysteine ⇌ L-Glutamate + Mercaptopyruvate | cytosol | 2.6.1.1, 2.6.1.57, 2.6.1.27 | CP118969_1_550 or CP118969_1_56 | -
L-Cysteate:2-oxoglutarate aminotransferase | 2-Oxoglutarate + L-Cysteate ⇌ L-Glutamate + 3-Sulfopyruvate | cytosol | 2.6.1.1, 2.6.1.57, 2.6.1.27 | CP118969_1_550 or CP118969_1_56 | -
3-Sulfino-L-alanine:2-oxoglutarate aminotransferase | 2-Oxoglutarate + 3-Sulfinoalanine ⇌ L-Glutamate + 3-Sulfinopyruvate | cytosol | 2.6.1.1, 2.6.1.57, 2.6.1.27 | CP118969_1_550 or CP118969_1_56 | -
5-Hydroxy-L-tryptophan:2-oxoglutarate aminotransferase | 2-Oxoglutarate + 5-Hydroxy-L-tryptophan ⇌ L-Glutamate + 5-Hydroxyindolepyruvate | cytosol | 2.6.1.1, 2.6.1.57, 2.6.1.27 | CP118969_1_550 or CP118969_1_56 | -
L-erythro-4-Hydroxyglutamate:2-oxoglutarate aminotransferase | 2-Oxoglutarate + (2S,4R)-2-amino-4-hydroxypentanedioate ⇌ L-Glutamate + (2R)-2-hydroxy-4-oxopentanedioate | cytosol | 2.6.1.1, 2.6.1.57, 2.6.1.27 | CP118969_1_550 or CP118969_1_56 | -

Genes: CP118969_1_550, CP118969_1_56